One subsystem of 512314.0 (lanl/friendlyNets), a genome-scale metabolic model of uncultured Roseburia sp.: 24 reactions and 13 genes.
The model file names no subsystems; reactions are grouped by the subsystem or pathway that their identifiers have in BiGG, VMH, KEGG or MetaCyc, so a group may be only a fragment of its pathway.

1. (3R)-3-Hydroxybutanoyl-[acyl-carrier-protein] hydro-lyase, EC 2.3.1.85, 2.3.1.86, 4.2.1.58
   (R)-3-Hydroxyoctanoyl-[acyl-carrier protein] <-> (2E)-Octenoyl-[acp] + H2O  (cytosol)
   Genes: SCI70859.1 or SCI29868.1

2. (3R)-3-Hydroxybutanoyl-[acyl-carrier-protein] hydro-lyase, EC 4.2.1.58
   (R)-3-Hydroxybutanoyl-[acyl-carrier protein] <-> But-2-enoyl-[acyl-carrier protein] + H2O  (cytosol)
   Genes: SCI70859.1 or SCI29868.1

3. (3R)-3-Hydroxypalmitoyl-[acyl-carrier-protein] hydro-lyase, EC 2.3.1.85, 2.3.1.86, 4.2.1.59
   HMA <-> (2E)-Tetradecenoyl-[acp] + H2O  (cytosol)
   Genes: SCI70859.1 or SCI29868.1

4. (3R)-3-Hydroxypalmitoyl-[acyl-carrier-protein]:NADP+ oxidoreductase, EC 1.1.1.100, 2.3.1.85, 2.3.1.86
   R-3-hydroxypalmitoyl-acyl-carrierprotein- + NADP <-> 3-oxohexadecanoyl-acp + NADPH  (cytosol)
   Genes: SCJ18063.1 or SCI29938.1

5. (3R)-3-Hydroxydodecanoyl-[acyl-carrier-protein]:NADP+ oxidoreductase, EC 1.1.1.100, 2.3.1.85, 2.3.1.86
   D-3-Hydroxydodecanoyl-[acp] + NADP <-> NADPH + 3-oxododecanoyl-acp  (cytosol)
   Genes: SCJ18063.1 or SCI29938.1

6. (3R)-3-Hydroxydecanoyl-[acyl-carrier-protein]:NADP+ oxidoreductase, EC 1.1.1.100, 2.3.1.85, 2.3.1.86
   (R)-3-Hydroxydecanoyl-[acyl-carrier protein] + NADP <-> 3-oxodecanoyl-acp + NADPH + H+  (cytosol)
   Genes: SCJ18063.1 or SCI29938.1

7. (3R)-3-Hydroxyhexanoyl-[acyl-carrier-protein]:NADP+ oxidoreductase, EC 1.1.1.100, 2.3.1.85, 2.3.1.86
   D-3-Hydroxyhexanoyl-[acp] + NADP <-> NADPH + 3-Oxohexanoyl-[acp]  (cytosol)
   Genes: SCJ18063.1 or SCI29938.1

8. (3R)-3-Hydroxybutanoyl-[acyl-carrier-protein] hydro-lyase, EC 2.3.1.85, 2.3.1.86, 4.2.1.58
   D-3-Hydroxyhexanoyl-[acp] <-> (2E)-Hexenoyl-[acp] + H2O  (cytosol)
   Genes: SCI70859.1 or SCI29868.1

9. (3R)-3-Hydroxybutanoyl-[acyl-carrier protein]:NADP+ oxidoreductase, EC 1.1.1.100, 2.3.1.85, 2.3.1.86
   NADP + (R)-3-Hydroxybutanoyl-[acyl-carrier protein] <-> NADPH + Acetoacetyl-ACP  (cytosol)
   Genes: SCJ18063.1 or SCI29938.1

10. Palmitate:CoA ligase (AMP-forming), EC 6.2.1.3
   Palmitate + ATP + CoA -> Palmitoyl-CoA + PPi + AMP + H+  (cytosol)
   Genes: SCI69229.1 or SCI49334.1

11. (3R)-3-Hydroxytetradecanoyl-[acyl-carrier-protein]:NADP+ oxidoreductase, EC 1.1.1.100, 2.3.1.85, 2.3.1.86
   NADP + HMA <-> NADPH + 3-oxotetradecanoyl-acp  (cytosol)
   Genes: SCJ18063.1 or SCI29938.1

12. (3R)-3-Hydroxybutanoyl-[acyl-carrier-protein] hydro-lyase, EC 2.3.1.85, 2.3.1.86, 4.2.1.58
   D-3-Hydroxydodecanoyl-[acp] <-> (2E)-Dodecenoyl-[acp] + H2O  (cytosol)
   Genes: SCI70859.1 or SCI29868.1

13. Acetyl-CoA:carbon-dioxide ligase (ADP-forming), EC 6.4.1.2
   ATP + Acetyl-CoA + H2CO3 -> ADP + Phosphate + H+ + Malonyl-CoA  (cytosol)
   Genes: SCI29806.1

14. Malonyl-CoA:[acyl-carrier-protein] S-malonyltransferase, EC 2.3.1.39, 2.3.1.85, 2.3.1.86
   H+ + Malonyl-CoA + ACP <-> CoA + Malonyl-acyl-carrierprotein-  (cytosol)
   Genes: SCJ19934.1 or SCI69110.1 or SCI30011.1 or SCI29965.1

15. butyryl-[acyl-carrier protein]:malonyl-[acyl-carrier-protein] C-acyltransferase (decarboxylating), EC 2.3.1.179, 2.3.1.180, 2.3.1.41
   Butyryl-ACP + Malonyl-acyl-carrierprotein- -> 3-Oxohexanoyl-[acp] + CO2 + ACP  (cytosol)
   Genes: SCI29918.1

16. acetyl-CoA:[acyl-carrier-protein] S-acetyltransferase, EC 2.3.1.179, 2.3.1.180, 2.3.1.38
   Acetyl-CoA + ACP <-> CoA + Acetyl-ACP  (cytosol)
   Genes: SCJ19934.1 or SCI69110.1 or SCI30011.1

17. Acyl-[acyl-carrier-protein]:malonyl-[acyl-carrier-protein] C-acyltransferase (decarboxylating), EC 2.3.1.179, 2.3.1.180, 2.3.1.41
   Acetyl-ACP + Malonyl-acyl-carrierprotein- -> CO2 + Acetoacetyl-ACP + ACP  (cytosol)
   Genes: SCI29918.1

18. hexanoyl-[acyl-carrier protein]:malonyl-[acyl-carrier-protein] C-acyltransferase (decarboxylating), EC 2.3.1.179, 2.3.1.180, 2.3.1.41
   Hexanoyl-ACP + H+ + Malonyl-acyl-carrierprotein- -> 3-oxooctanoyl-acp + CO2 + ACP  (cytosol)
   Genes: SCI29918.1

19. (3R)-3-Hydroxyoctanoyl-[acyl-carrier-protein]:NADP+ oxidoreductase, EC 1.1.1.100, 2.3.1.85, 2.3.1.86
   NADP + (R)-3-Hydroxyoctanoyl-[acyl-carrier protein] <-> NADPH + H+ + 3-oxooctanoyl-acp  (cytosol)
   Genes: SCJ18063.1 or SCI29938.1

20. FabH, EC 2.3.1.180
   Acetyl-CoA + Malonyl-acyl-carrierprotein- -> Acetoacetyl-ACP + CoA + CO2  (cytosol)
   Genes: SCI76605.1

21. Decanoyl-[acyl-carrier protein]:malonyl-[acyl-carrier-protein] C-acyltransferase (decarboxylating), EC 2.3.1.179, 2.3.1.180, 2.3.1.41
   Decanoyl-ACP + Malonyl-acyl-carrierprotein- -> 3-oxododecanoyl-acp + CO2 + ACP  (cytosol)
   Genes: SCI29918.1

22. dodecanoyl-[acyl-carrier-protein]:malonyl-[acyl-carrier-protein] C-acyltransferase (decarboxylating), EC 2.3.1.179, 2.3.1.180, 2.3.1.41
   Dodecanoyl-ACP + Malonyl-acyl-carrierprotein- -> 3-oxotetradecanoyl-acp + CO2 + ACP  (cytosol)
   Genes: SCI29918.1

23. Tetradecanoyl-[acyl-carrier protein]:malonyl-[acyl-carrier-protein] C-acyltransferase (decarboxylating), EC 2.3.1.179, 2.3.1.180, 2.3.1.41
   Myristoyl-ACP + Malonyl-acyl-carrierprotein- -> CO2 + 3-oxohexadecanoyl-acp + ACP  (cytosol)
   Genes: SCI29918.1

24. Octanoyl-[acyl-carrier protein]:malonyl-[acyl-carrier-protein] C-acyltransferase (decarboxylating), EC 2.3.1.179, 2.3.1.180, 2.3.1.41
   Octanoyl-ACP + Malonyl-acyl-carrierprotein- -> CO2 + 3-oxodecanoyl-acp + ACP  (cytosol)
   Genes: SCI29918.1

Subsystem: Fatty acid biosynthesis